Cysteine and methionine metabolism in an organism or community that the file does not name
Subsystem of M_xanthus_model_V3 (BondonMickael/M_xanthus-E_coli-Predation), a genome-scale metabolic model of an organism or community that the file does not name. It holds 22 reactions and 37 genes.
The model file names no subsystems; reactions are grouped by the subsystem or pathway that their identifiers have in BiGG, VMH, KEGG or MetaCyc, so a group may be only a fragment of its pathway.

reaction | equation | compartment | EC | gene rule | PMID
rxn00423_c: acetyl-CoA:L-serine O-acetyltransferase [c] | Acetyl-CoA + L-Serine ⇌ O-Acetyl-L-serine + CoA | cytosol | 2.3.1.30 | MXAN_3261 and MXAN_7449 and MXAN_1572 | -
rxn00649_c: O3-acetyl-L-serine:hydrogen-sulfide 2-amino-2-carboxyethyltransferase [c] | O-Acetyl-L-serine + H2S → Acetate + L-Cysteine | cytosol | 2.5.1.47, 2.5.1.65 | MXAN_1571 and MXAN_0992 | -
rxn02302_c: O-Acetyl-L-homoserine succinate-lyase (adding cysteine) | O-Acetyl-L-homoserine + L-Cysteine ⇌ Cystathionine + Acetate + H+ | cytosol | 2.5.1.48 | MXAN_0970 | -
rxn00566_c: L-Cysteine hydrogen-sulfide-lyase (deaminating; pyruvate-forming) [c] | L-Cysteine + H2O → H2S + H+ + NH3 + Pyruvate | cytosol | 4.4.1.28, 4.1.99.1, 4.4.1.8, 4.4.1.1 | MXAN_2035 | -
rxn05957_c: O4-succinyl-L-homoserine:hydrogen sulfide S-(3-amino-3-carboxypropyl)transferase [c] | H2S + O-Succinyl-L-homoserine ⇌ Homocysteine + Succinate | cytosol | 2.5.1.-, 2.5.1.48 | MXAN_0970 or (MXAN_1955 and MXAN_1966) | -
rxn00693_c: 5-Methyltetrahydrofolate:L-homocysteine S-methyltransferase | 5-Methyltetrahydrofolate + Homocysteine ⇌ L-Methionine + Tetrahydrofolate | cytosol | 2.1.1.13 | MXAN_1971 | -
rxn00126_c: ATP:L-methionine S-adenosyltransferase [c] | ATP + H2O + L-Methionine → S-Adenosyl-L-methionine + Phosphate + PPi | cytosol | 2.5.1.6 | MXAN_6517 | -
rxn00127_c: [S-adenosyl-L-methionine carboxy-lyase [(5-deoxy-5-adenosyl)(3-aminopropyl)methylsulfonium-forming]] | S-Adenosyl-L-methionine + H+ ⇌ S-Adenosylmethioninamine + CO2 | cytosol | 4.1.1.50 | xx | -
rxn01406_c: S-Adenosylmethioninamine:putrescine 3-aminopropyltransferase | S-Adenosylmethioninamine + Putrescine → 5-Methylthioadenosine + H+ + Spermidine | cytosol | 2.5.1.16 | (MXAN_5093 and MXAN_1183) or (MXAN_5122 and MXAN_2295 and MXAN_5481 and MXAN_6241 and MXAN_6344) | -
rxn01022_c: S-methyl-5'-thioadenosine:phosphate S-methyl-5-thio-alpha-D-ribosyl-transferase [c] | 5-Methylthioadenosine + Phosphate ⇌ methylthioribose-1-phosphate + Adenine | cytosol | 2.4.2.28 | MXAN_5935 and MXAN_6386 | -
rxn03057_c: 5-Methylthio-5-deoxy-D-ribose-1-phosphate ketol-isomerase | methylthioribose-1-phosphate ⇌ methylthioribulose-1-phosphate | cytosol | 5.3.1.23 | MXAN_6385 | -
rxn06077_c: L-methionine:oxidized-thioredoxin S-oxidoreductase | H2O + L-Methionine + trdox ⇌ L-Methionine S-oxide + trdrd | cytosol | 1.8.4.14, 1.8.4.13 | (MXAN_6864 and MXAN_7060) or MXAN_3336 | -
rxn06078_c: O-acetyl-L-homoserine acetate-lyase (L-homocysteine forming) [c] | O-Acetyl-L-homoserine + trdrd + H2S2O3 → Acetate + H+ + Homocysteine + Sulfite + trdox | cytosol | - | MXAN_1955 and MXAN_1966 | -
rxn00141_c: S-Adenosyl-L-homocysteine hydrolase | S-Adenosyl-homocysteine + H2O ⇌ Adenosine + Homocysteine | cytosol | 3.3.1.1 | MXAN_6516 and MXAN_1246 | -
rxn05108_c: 2-keto-4-methylthiobutyrate transamination | 4-methylthio 2-oxobutyrate + L-Glutamate ⇌ 2-Oxoglutarate + L-Methionine | cytosol | 2.6.1.5, 2.6.1.57 | MXAN_3751 | -
rxn00647_c: L-Cysteine:2-oxoglutarate aminotransferase | 2-Oxoglutarate + L-Cysteine ⇌ L-Glutamate + Mercaptopyruvate | cytosol | 2.6.1.1, 2.6.1.3 | MXAN_3386 and MXAN_1407 and MXAN_1123 and MXAN_1746 and MXAN_0556 and MXAN_1600 and MXAN_0531 and MXAN_3751 | -
rxn01757_c: L-Cysteate:2-oxoglutarate aminotransferase | L-Cysteate + 2-Oxoglutarate ⇌ 3-Sulfopyruvate + L-Glutamate | cytosol | 2.6.1.1 | MXAN_3386 and MXAN_1407 and MXAN_1123 and MXAN_1746 and MXAN_0556 and MXAN_1600 and MXAN_0531 and MXAN_3751 | -
rxn00740_c: O-Succinyl-L-homoserine succinate-lyase (deaminating; 2-oxobutanoate-forming) [c] | H2O + O-Succinyl-L-homoserine ⇌ 2-Oxobutyrate + H+ + NH3 + Succinate | cytosol | 2.5.1.48, 4.3.1.- | MXAN_0970 | -
rxn15395_c: O-Succinyl-L-homoserine succinate-lyase (adding cysteine) [c] | L-Cysteine + O-Succinyl-L-homoserine ⇌ L-Cystathionine + H+ + Succinate | cytosol | 4.2.99.9, 2.5.1.48 | MXAN_0970 or (MXAN_1955 and MXAN_1966) | -
rxn00952_c: O-acetyl-L-homoserine:hydrogen sulfide S-(3-amino-3-carboxypropyl)transferase [c] | O-Acetyl-L-homoserine + H2S → Acetate + Homocysteine | cytosol | 2.5.1.49, 4.2.99.10 | MXAN_1955 and MXAN_1966 | -
rxn28338_c: RXN-721 | O-Acetyl-L-homoserine + L-Cysteine → L-Cystathionine + Acetate + H+ | cytosol | - | MXAN_0970 | -
rxn01303_c: Acetyl-CoA:L-homoserine O-acetyltransferase | Acetyl-CoA + L-Homoserine → O-Acetyl-L-homoserine + CoA | cytosol | 2.3.1.31 | MXAN_4158 and MXAN_5902 | -